Pathway: Biosynthesis of secondary metabolites - Algoriphagus halophytocola (part 1 of 2)
KEGG pathway ahao01110
Organism: Algoriphagus halophytocola (Prokaryotes > Bacteria > Bacteroidota > Algoriphagus)
Derived from the reference map by orthology, which does not show that the pathway is active here.
Only part of this genome's gene assignments is listed here.
Class: Pathway map

Valine/isoleucine biosynthesis, pyruvate => valine / 2-oxobutanoate => isoleucine (module M00019, complete in this genome):
1. Pyruvate <=> (S)-2-Acetolactate. (S)-2-Acetolactate + CO2 <=> 2 Pyruvate (R00226, EC 2.2.1.6). Catalysed by acetolactate synthase I/II/III large subunit: ilvB (OM944_09500); acetolactate synthase I/III small subunit: ilvN (OM944_09495).
2. (S)-2-Acetolactate <=> 3-Hydroxy-3-methyl-2-oxobutanoic acid (R05071, EC 1.1.1.86). Catalysed by ketol-acid reductoisomerase: ilvC (OM944_09490).
3. 3-Hydroxy-3-methyl-2-oxobutanoic acid <=> (R)-2,3-Dihydroxy-3-methylbutanoate. (R)-2,3-Dihydroxy-3-methylbutanoate + NADP+ <=> 3-Hydroxy-3-methyl-2-oxobutanoic acid + NADPH + H+ (R04440, EC 1.1.1.86). Catalysed by ketol-acid reductoisomerase: ilvC.
* Alternative to steps 2-3: (S)-2-Acetolactate => (R)-2,3-Dihydroxy-3-methylbutanoate. (R)-2,3-Dihydroxy-3-methylbutanoate + NADP+ <=> (S)-2-Acetolactate + NADPH + H+ (R04439, EC 1.1.1.86). Catalysed by ketol-acid reductoisomerase: ilvC.
4. (R)-2,3-Dihydroxy-3-methylbutanoate <=> 3-Methyl-2-oxobutanoic acid. (R)-2,3-Dihydroxy-3-methylbutanoate <=> 3-Methyl-2-oxobutanoic acid + H2O (R04441, EC 4.2.1.9). Catalysed by dihydroxy-acid dehydratase: ilvD (OM944_09505).
5. 3-Methyl-2-oxobutanoic acid <=> L-Valine. L-Valine + 2-Oxoglutarate <=> 3-Methyl-2-oxobutanoic acid + L-Glutamate (R01214, EC 2.6.1.42). Catalysed by branched-chain amino acid aminotransferase: OM944_07720.
6. New starting compound: 2-Oxobutanoate <=> (S)-2-Aceto-2-hydroxybutanoate. Pyruvate + 2-Oxobutanoate <=> (S)-2-Aceto-2-hydroxybutanoate + CO2 (R08648, EC 2.2.1.6). Catalysed by acetolactate synthase I/II/III large subunit: ilvB; acetolactate synthase I/III small subunit: ilvN.
7. (S)-2-Aceto-2-hydroxybutanoate <=> (R)-3-Hydroxy-3-methyl-2-oxopentanoate (R05069, EC 1.1.1.86). Catalysed by ketol-acid reductoisomerase: ilvC.
8. (R)-3-Hydroxy-3-methyl-2-oxopentanoate <=> (R)-2,3-Dihydroxy-3-methylpentanoate. (R)-2,3-Dihydroxy-3-methylpentanoate + NADP+ <=> (R)-3-Hydroxy-3-methyl-2-oxopentanoate + NADPH + H+ (R05068, EC 1.1.1.86). Catalysed by ketol-acid reductoisomerase: ilvC.
9. (R)-2,3-Dihydroxy-3-methylpentanoate <=> (S)-3-Methyl-2-oxopentanoic acid. (R)-2,3-Dihydroxy-3-methylpentanoate <=> (S)-3-Methyl-2-oxopentanoic acid + H2O (R05070, EC 4.2.1.9). Catalysed by dihydroxy-acid dehydratase: ilvD.
10. (S)-3-Methyl-2-oxopentanoic acid <=> L-Isoleucine. L-Isoleucine + 2-Oxoglutarate <=> (S)-3-Methyl-2-oxopentanoic acid + L-Glutamate (R02199, EC 2.6.1.42). Catalysed by branched-chain amino acid aminotransferase: OM944_07720.

Histidine biosynthesis, PRPP => histidine (module M00026, complete in this genome):
1. 5-Phospho-alpha-D-ribose 1-diphosphate <=> 1-(5-Phospho-D-ribosyl)-ATP. 1-(5-Phospho-D-ribosyl)-ATP + Diphosphate <=> ATP + 5-Phospho-alpha-D-ribose 1-diphosphate (R01071, EC 2.4.2.17). Catalysed by ATP phosphoribosyltransferase: hisG (OM944_03920).
2. 1-(5-Phospho-D-ribosyl)-ATP <=> Phosphoribosyl-AMP. 1-(5-Phospho-D-ribosyl)-ATP + H2O <=> Phosphoribosyl-AMP + Diphosphate (R04035, EC 3.6.1.31). Catalysed by phosphoribosyl-AMP cyclohydrolase / phosphoribosyl-ATP pyrophosphohydrolase: hisIE (OM944_17660).
3. Phosphoribosyl-AMP <=> 5-(5-Phospho-D-ribosylaminoformimino)-1-(5-phosphoribosyl)-imidazole-4-carboxamide. Phosphoribosyl-AMP + H2O <=> 5-(5-Phospho-D-ribosylaminoformimino)-1-(5-phosphoribosyl)-imidazole-4-carboxamide (R04037, EC 3.5.4.19). Catalysed by phosphoribosyl-AMP cyclohydrolase / phosphoribosyl-ATP pyrophosphohydrolase: hisIE.
4. 5-(5-Phospho-D-ribosylaminoformimino)-1-(5-phosphoribosyl)-imidazole-4-carboxamide <=> N-(5'-Phospho-D-1'-ribulosylformimino)-5-amino-1-(5''-phospho-D-ribosyl)-4-imidazolecarboxamide. Reaction R04640.
5. N-(5'-Phospho-D-1'-ribulosylformimino)-5-amino-1-(5''-phospho-D-ribosyl)-4-imidazolecarboxamide <=> D-erythro-1-(Imidazol-4-yl)glycerol 3-phosphate. N-(5'-Phospho-D-1'-ribulosylformimino)-5-amino-1-(5''-phospho-D-ribosyl)-4-imidazolecarboxamide + L-Glutamine <=> D-erythro-1-(Imidazol-4-yl)glycerol 3-phosphate + 1-(5'-Phosphoribosyl)-5-amino-4-imidazolecarboxamide + L-Glutamate (R04558, EC 4.3.2.10). Catalysed by imidazole glycerol-phosphate synthase subunit HisF: hisF (OM944_17655); imidazole glycerol-phosphate synthase subunit HisH: hisH (OM944_17645).
6. D-erythro-1-(Imidazol-4-yl)glycerol 3-phosphate <=> 3-(Imidazol-4-yl)-2-oxopropyl phosphate. D-erythro-1-(Imidazol-4-yl)glycerol 3-phosphate <=> 3-(Imidazol-4-yl)-2-oxopropyl phosphate + H2O (R03457, EC 4.2.1.19). Catalysed by imidazoleglycerol-phosphate dehydratase / histidinol-phosphatase: hisB (OM944_03935).
7. 3-(Imidazol-4-yl)-2-oxopropyl phosphate <=> L-Histidinol phosphate. Reaction R03243.
8. L-Histidinol phosphate <=> L-Histidinol. L-Histidinol phosphate + H2O <=> L-Histidinol + Orthophosphate (R03013, EC 3.1.3.15). Catalysed by imidazoleglycerol-phosphate dehydratase / histidinol-phosphatase: hisB.
9. L-Histidinol <=> L-Histidinal. L-Histidinol + NAD+ <=> L-Histidinal + NADH + H+ (R03012, EC 1.1.1.23). Catalysed by histidinol dehydrogenase: hisD (OM944_03925).
10. L-Histidinal <=> L-Histidine. L-Histidinal + H2O + NAD+ <=> L-Histidine + NADH + H+ (R01163, EC 1.1.1.23). Catalysed by histidinol dehydrogenase: hisD.

Heme biosynthesis, plants and bacteria, glutamate => heme (module M00121, complete in this genome):
1. L-Glutamate <=> L-Glutamyl-tRNA(Glu). Reaction R05578.
2. L-Glutamyl-tRNA(Glu) <=> (S)-4-Amino-5-oxopentanoate. L-Glutamyl-tRNA(Glu) + NADPH + H+ <=> (S)-4-Amino-5-oxopentanoate + tRNA(Glu) + NADP+ (R04109, EC 1.2.1.70). Catalysed by glutamyl-tRNA reductase: hemA (OM944_18925).
3. (S)-4-Amino-5-oxopentanoate <=> 5-Aminolevulinate. 5-Aminolevulinate <=> (S)-4-Amino-5-oxopentanoate (R02272, EC 5.4.3.8). Catalysed by glutamate-1-semialdehyde 2,1-aminomutase: hemL (OM944_18825).
4. 5-Aminolevulinate <=> Porphobilinogen. 2 5-Aminolevulinate <=> Porphobilinogen + 2 H2O (R00036, EC 4.2.1.24). Catalysed by porphobilinogen synthase: hemB (OM944_09285).
5. Porphobilinogen <=> Hydroxymethylbilane. 4 Porphobilinogen + H2O <=> Hydroxymethylbilane + 4 Ammonia (R00084, EC 2.5.1.61). Catalysed by hydroxymethylbilane synthase: hemC (OM944_09135).
6. Hydroxymethylbilane <=> Uroporphyrinogen III. Reaction R03165.
7. Uroporphyrinogen III <=> Coproporphyrinogen III. Uroporphyrinogen III <=> Coproporphyrinogen III + 4 CO2 (R03197, EC 4.1.1.37). Catalysed by uroporphyrinogen decarboxylase: hemE (OM944_09250).
8. Coproporphyrinogen III <=> Protoporphyrinogen IX. Coproporphyrinogen III + Oxygen <=> Protoporphyrinogen IX + 2 CO2 + 2 H2O (R03220, EC 1.3.3.3). Catalysed by coproporphyrinogen III oxidase: hemF (OM944_00640).
9. Protoporphyrinogen IX => Protoporphyrin. Reaction R03222 or R09489 or R12605.
10. Protoporphyrin <=> Heme. Protoporphyrin + Fe2+ <=> Heme + 2 H+ (R00310, EC 4.98.1.1). Catalysed by protoporphyrin/coproporphyrin ferrochelatase: hemH (OM944_10510).

Lysine biosynthesis, DAP aminotransferase pathway, aspartate => lysine (module M00527, complete in this genome):
1. L-Aspartate <=> 4-Phospho-L-aspartate. ATP + L-Aspartate <=> ADP + 4-Phospho-L-aspartate (R00480, EC 2.7.2.4). Catalysed by bifunctional aspartokinase / homoserine dehydrogenase 1: thrA (OM944_09870).
2. 4-Phospho-L-aspartate <=> L-Aspartate 4-semialdehyde. L-Aspartate 4-semialdehyde + Orthophosphate + NADP+ <=> 4-Phospho-L-aspartate + NADPH + H+ (R02291, EC 1.2.1.11). Catalysed by aspartate-semialdehyde dehydrogenase: OM944_11055.
3. L-Aspartate 4-semialdehyde <=> (2S,4S)-4-Hydroxy-2,3,4,5-tetrahydrodipicolinate. Reaction R10147.
4. (2S,4S)-4-Hydroxy-2,3,4,5-tetrahydrodipicolinate <=> 2,3,4,5-Tetrahydrodipicolinate. 2,3,4,5-Tetrahydrodipicolinate + NAD+ + H2O <=> (2S,4S)-4-Hydroxy-2,3,4,5-tetrahydrodipicolinate + NADH + H+ (R04198, EC 1.17.1.8). Catalysed by 4-hydroxy-tetrahydrodipicolinate reductase: dapB (OM944_17470). Alternatively: 2,3,4,5-Tetrahydrodipicolinate + NADP+ + H2O <=> (2S,4S)-4-Hydroxy-2,3,4,5-tetrahydrodipicolinate + NADPH + H+ (R04199, EC 1.17.1.8). Catalysed by 4-hydroxy-tetrahydrodipicolinate reductase: dapB.
5. 2,3,4,5-Tetrahydrodipicolinate <=> LL-2,6-Diaminoheptanedioate. Reaction R07613.
6. LL-2,6-Diaminoheptanedioate <=> meso-2,6-Diaminoheptanedioate (R02735, EC 5.1.1.7). Catalysed by diaminopimelate epimerase: dapF (OM944_12795).
7. meso-2,6-Diaminoheptanedioate <=> L-Lysine. meso-2,6-Diaminoheptanedioate <=> L-Lysine + CO2 (R00451, EC 4.1.1.20). Catalysed by diaminopimelate decarboxylase: OM944_03570.

Leucine biosynthesis, 2-oxoisovalerate => 2-oxoisocaproate (module M00432, complete in this genome):
1. 3-Methyl-2-oxobutanoic acid + Acetyl-CoA <=> alpha-Isopropylmalate. Reaction R01213.
2. alpha-Isopropylmalate <=> (2R,3S)-3-Isopropylmalate. alpha-Isopropylmalate <=> 2-Isopropylmaleate + H2O (R03968, EC 4.2.1.33). Catalysed by 3-isopropylmalate/(R)-2-methylmalate dehydratase large subunit: leuC (OM944_09480); 3-isopropylmalate/(R)-2-methylmalate dehydratase small subunit: leuD (OM944_09475). Then: (2R,3S)-3-Isopropylmalate <=> 2-Isopropylmaleate + H2O (R04001, EC 4.2.1.33). Catalysed by 3-isopropylmalate/(R)-2-methylmalate dehydratase large subunit: leuC; 3-isopropylmalate/(R)-2-methylmalate dehydratase small subunit: leuD.
3. (2R,3S)-3-Isopropylmalate => 4-Methyl-2-oxopentanoate. (2R,3S)-3-Isopropylmalate + NAD+ <=> (2S)-2-Isopropyl-3-oxosuccinate + NADH + H+ (R04426, EC 1.1.1.85). Catalysed by 3-isopropylmalate dehydrogenase: leuB (OM944_09465). Then: 4-Methyl-2-oxopentanoate + CO2 <=> (2S)-2-Isopropyl-3-oxosuccinate (R01652). Non-enzymatic.

dTDP-L-Rha biosynthesis, Glc-1P => dTDP-L-Rha (module M00793, complete in this genome):
1. D-Glucose 1-phosphate <=> dTDP-glucose. dTTP + D-Glucose 1-phosphate <=> Diphosphate + dTDP-glucose (R02328, EC 2.7.7.24). Catalysed by glucose-1-phosphate thymidylyltransferase: rfbA (OM944_03790), rfbA (OM944_05110).
2. dTDP-glucose <=> dTDP-4-oxo-6-deoxy-D-glucose. dTDP-glucose <=> dTDP-4-oxo-6-deoxy-D-glucose + H2O (R06513, EC 4.2.1.46). Catalysed by dTDP-glucose 4,6-dehydratase: rfbB (OM944_01370), rfbB (OM944_05095).
3. dTDP-4-oxo-6-deoxy-D-glucose <=> dTDP-4-dehydro-beta-L-rhamnose (R06514, EC 5.1.3.13). Catalysed by dTDP-4-dehydrorhamnose 3,5-epimerase: rfbC (OM944_05105), rfbC (OM944_13460).
4. dTDP-4-dehydro-beta-L-rhamnose <=> dTDP-L-rhamnose. Reaction R02777.

C5 isoprenoid biosynthesis, non-mevalonate pathway (module M00096, partly present):
1. D-Glyceraldehyde 3-phosphate + Pyruvate <=> 1-Deoxy-D-xylulose 5-phosphate. Pyruvate + D-Glyceraldehyde 3-phosphate <=> 1-Deoxy-D-xylulose 5-phosphate + CO2 (R05636, EC 2.2.1.7). Catalysed by 1-deoxy-D-xylulose-5-phosphate synthase: dxs (OM944_12995).
2. 1-Deoxy-D-xylulose 5-phosphate <=> 2-C-Methyl-D-erythritol 4-phosphate. Reaction R05688.
3. 2-C-Methyl-D-erythritol 4-phosphate <=> 4-(Cytidine 5'-diphospho)-2-C-methyl-D-erythritol. 2-C-Methyl-D-erythritol 4-phosphate + CTP <=> 4-(Cytidine 5'-diphospho)-2-C-methyl-D-erythritol + Diphosphate (R05633, EC 2.7.7.60). Catalysed by 2-C-methyl-D-erythritol 4-phosphate cytidylyltransferase: OM944_08710.
4. 4-(Cytidine 5'-diphospho)-2-C-methyl-D-erythritol <=> 2-Phospho-4-(cytidine 5'-diphospho)-2-C-methyl-D-erythritol. 4-(Cytidine 5'-diphospho)-2-C-methyl-D-erythritol + ATP <=> 2-Phospho-4-(cytidine 5'-diphospho)-2-C-methyl-D-erythritol + ADP (R05634, EC 2.7.1.148). Catalysed by 4-diphosphocytidyl-2-C-methyl-D-erythritol kinase: ispE (OM944_09510).
5. 2-Phospho-4-(cytidine 5'-diphospho)-2-C-methyl-D-erythritol <=> 2-C-Methyl-D-erythritol 2,4-cyclodiphosphate. 2-Phospho-4-(cytidine 5'-diphospho)-2-C-methyl-D-erythritol <=> 2-C-Methyl-D-erythritol 2,4-cyclodiphosphate + CMP (R05637, EC 4.6.1.12). Catalysed by 2-C-methyl-D-erythritol 2,4-cyclodiphosphate synthase: ispF (OM944_10125).
6. 2-C-Methyl-D-erythritol 2,4-cyclodiphosphate <=> 1-Hydroxy-2-methyl-2-butenyl 4-diphosphate. 2-C-Methyl-D-erythritol 2,4-cyclodiphosphate + 2 Reduced ferredoxin <=> 1-Hydroxy-2-methyl-2-butenyl 4-diphosphate + H2O + 2 Oxidized ferredoxin (R08689, EC 1.17.7.1). Catalysed by (E)-4-hydroxy-3-methylbut-2-enyl-diphosphate synthase: ispG (OM944_17095). Alternatively: 1-Hydroxy-2-methyl-2-butenyl 4-diphosphate + H2O + Oxidized flavodoxin <=> 2-C-Methyl-D-erythritol 2,4-cyclodiphosphate + Reduced flavodoxin (R10859, EC 1.17.7.3). Catalysed by (E)-4-hydroxy-3-methylbut-2-enyl-diphosphate synthase: ispG.
7. 1-Hydroxy-2-methyl-2-butenyl 4-diphosphate <=> Isopentenyl diphosphate. Reaction R05884.
8. Isopentenyl diphosphate <=> Dimethylallyl diphosphate. Reaction R01123.

Threonine biosynthesis, aspartate => homoserine => threonine (module M00018, partly present):
1. L-Aspartate <=> 4-Phospho-L-aspartate. Reaction R00480 (thrA), as in step 1 of module M00527.
2. 4-Phospho-L-aspartate <=> L-Aspartate 4-semialdehyde. Reaction R02291 (OM944_11055), as in step 2 of module M00527.
3. L-Aspartate 4-semialdehyde <=> L-Homoserine. L-Homoserine + NAD+ <=> L-Aspartate 4-semialdehyde + NADH + H+ (R01773, EC 1.1.1.3). Catalysed by bifunctional aspartokinase / homoserine dehydrogenase 1: thrA. Alternatively: L-Homoserine + NADP+ <=> L-Aspartate 4-semialdehyde + NADPH + H+ (R01775, EC 1.1.1.3). Catalysed by bifunctional aspartokinase / homoserine dehydrogenase 1: thrA.
4. L-Homoserine <=> O-Phospho-L-homoserine. Reaction R01771.
5. O-Phospho-L-homoserine <=> L-Threonine. O-Phospho-L-homoserine + H2O <=> L-Threonine + Orthophosphate (R01466, EC 4.2.3.1). Catalysed by threonine synthase: thrC (OM944_09860).

Pantothenate biosynthesis, valine/L-aspartate => pantothenate (module M00119, partly present):
1. L-Valine <=> 3-Methyl-2-oxobutanoic acid. Reaction R01214 (OM944_07720), as in step 5 of module M00019.
2. 3-Methyl-2-oxobutanoic acid <=> 2-Dehydropantoate. 5,10-Methylenetetrahydrofolate + 3-Methyl-2-oxobutanoic acid + H2O <=> Tetrahydrofolate + 2-Dehydropantoate (R01226, EC 2.1.2.11). Catalysed by 3-methyl-2-oxobutanoate hydroxymethyltransferase: panB (OM944_09780).
3. 2-Dehydropantoate <=> (R)-Pantoate. Reaction R02472.
4. New starting compound: L-Aspartate <=> beta-Alanine. Reaction R00489.
5. (R)-Pantoate + beta-Alanine <=> Pantothenate. ATP + (R)-Pantoate + beta-Alanine <=> AMP + Diphosphate + Pantothenate (R02473, EC 6.3.2.1). Catalysed by pantoate--beta-alanine ligase: panC (OM944_11675).

Further reactions:
* 15-cis-Phytoene <=> all-trans-Phytofluene. 15-cis-Phytoene + Acceptor <=> all-trans-Phytofluene + Reduced acceptor (R09692, EC 1.3.99.28, 1.3.99.29, 1.3.99.31). Catalysed by phytoene desaturase: crtI (OM944_13220).
* all-trans-Phytofluene <=> all-trans-zeta-Carotene. all-trans-Phytofluene + Acceptor <=> all-trans-zeta-Carotene + Reduced acceptor (R04787, EC 1.3.99.28, 1.3.99.29, 1.3.99.31). Catalysed by phytoene desaturase: crtI.
* all-trans-zeta-Carotene <=> all-trans-Neurosporene. all-trans-zeta-Carotene + Reduced acceptor + Oxygen <=> all-trans-Neurosporene + 2 H2O + Acceptor (R04798, EC 1.3.99.26, 1.3.99.28, 1.3.99.31). Catalysed by phytoene desaturase: crtI.
* all-trans-Neurosporene <=> Lycopene. all-trans-Neurosporene + Reduced acceptor + Oxygen <=> Lycopene + Acceptor + 2 H2O (R04800, EC 1.3.99.26, 1.3.99.31). Catalysed by phytoene desaturase: crtI.
* Isochorismate <=> 2-Succinyl-5-enolpyruvyl-6-hydroxy-3-cyclohexene-1-carboxylate. Isochorismate + 2-Oxoglutarate <=> 2-Succinyl-5-enolpyruvyl-6-hydroxy-3-cyclohexene-1-carboxylate + CO2 (R08165, EC 2.2.1.9). Catalysed by 2-succinyl-5-enolpyruvyl-6-hydroxy-3-cyclohexene-1-carboxylate synthase: menD (OM944_06140).
* 2-Succinylbenzoate <=> 2-Succinylbenzoyl-CoA. ATP + 2-Succinylbenzoate + CoA <=> AMP + Diphosphate + 2-Succinylbenzoyl-CoA (R04030, EC 6.2.1.26). Catalysed by o-succinylbenzoate---CoA ligase: OM944_06360.
* Glycine <=> Ammonia. Glycine + Tetrahydrofolate + NAD+ <=> 5,10-Methylenetetrahydrofolate + Ammonia + CO2 + NADH + H+ (R01221, EC 1.4.1.27). Catalysed by glycine cleavage system P protein (glycine dehydrogenase): gcvP (OM944_09735); dihydrolipoyl dehydrogenase: lpdA (OM944_10085), lpdA (OM944_16590); glycine cleavage system T protein (aminomethyltransferase): gcvT (OM944_06265); glycine cleavage system H protein: gcvH (OM944_07190).
* 2,5-Diamino-6-(5-phospho-D-ribosylamino)pyrimidin-4(3H)-one <=> 5-Amino-6-(5'-phosphoribosylamino)uracil. 2,5-Diamino-6-(5-phospho-D-ribosylamino)pyrimidin-4(3H)-one + H2O <=> 5-Amino-6-(5'-phosphoribosylamino)uracil + Ammonia (R03459, EC 3.5.4.26). Catalysed by diaminohydroxyphosphoribosylaminopyrimidine deaminase / 5-amino-6-(5-phosphoribosylamino)uracil reductase: ribD (OM944_13010).
* 5-Amino-6-(5'-phosphoribosylamino)uracil <=> 5-Amino-6-(5'-phospho-D-ribitylamino)uracil. 5-Amino-6-(5'-phospho-D-ribitylamino)uracil + NADP+ <=> 5-Amino-6-(5'-phosphoribosylamino)uracil + NADPH + H+ (R03458, EC 1.1.1.193). Catalysed by diaminohydroxyphosphoribosylaminopyrimidine deaminase / 5-amino-6-(5-phosphoribosylamino)uracil reductase: ribD.
* 5-Amino-6-(1-D-ribitylamino)uracil + L-3,4-Dihydroxybutan-2-one 4-phosphate <=> 6,7-Dimethyl-8-(D-ribityl)lumazine. 5-Amino-6-(1-D-ribitylamino)uracil + L-3,4-Dihydroxybutan-2-one 4-phosphate <=> 6,7-Dimethyl-8-(D-ribityl)lumazine + 2 H2O + Orthophosphate (R04457, EC 2.5.1.78). Catalysed by 6,7-dimethyl-8-ribityllumazine synthase: ribH (OM944_15060).
* Demethylmenaquinol <=> Menaquinol. Demethylmenaquinol + S-Adenosyl-L-methionine <=> Menaquinol + S-Adenosyl-L-homocysteine (R09736, EC 2.1.1.163). Catalysed by demethylmenaquinone methyltransferase / 2-methoxy-6-polyprenyl-1,4-benzoquinol methylase: ubiE (OM944_10230).
* 2-Methoxy-6-all-trans-polyprenyl-1,4-benzoquinol <=> 5-Methoxy-2-methyl-3-(all-trans-polyprenyl)benzene-1,4-diol. S-Adenosyl-L-methionine + 2-Methoxy-6-all-trans-polyprenyl-1,4-benzoquinol <=> S-Adenosyl-L-homocysteine + 5-Methoxy-2-methyl-3-(all-trans-polyprenyl)benzene-1,4-diol (R09737, EC 2.1.1.201). Catalysed by demethylmenaquinone methyltransferase / 2-methoxy-6-polyprenyl-1,4-benzoquinol methylase: ubiE.
* D-Mannose 6-phosphate <=> D-Mannose 1-phosphate (R01818, EC 5.4.2.8). Catalysed by phosphomannomutase: glmM (OM944_15140).
* Uroporphyrinogen III <=> Precorrin 2. 2 S-Adenosyl-L-methionine + Uroporphyrinogen III <=> 2 S-Adenosyl-L-homocysteine + Precorrin 2 (R03194, EC 2.1.1.107). Catalysed by uroporphyrin-III C-methyltransferase: cobA (OM944_10390), cobA (OM944_12560).
* Indoleglycerol phosphate <=> Indole. Indoleglycerol phosphate <=> Indole + D-Glyceraldehyde 3-phosphate (R02340, EC 4.2.1.20). Catalysed by tryptophan synthase alpha chain: trpA (OM944_17630).
* L-Methionine <=> S-Adenosyl-L-methionine. Orthophosphate + Diphosphate + S-Adenosyl-L-methionine <=> ATP + L-Methionine + H2O (R00177, EC 2.5.1.6). Catalysed by S-adenosylmethionine synthetase: metK (OM944_11140).
* 3-Dehydroquinate <=> 3-Dehydroshikimate. 3-Dehydroquinate <=> 3-Dehydroshikimate + H2O (R03084, EC 4.2.1.10). Catalysed by 3-dehydroquinate dehydratase II: aroQ (OM944_10280).
* 5-O-(1-Carboxyvinyl)-3-phosphoshikimate <=> Chorismate. 5-O-(1-Carboxyvinyl)-3-phosphoshikimate <=> Chorismate + Orthophosphate (R01714, EC 4.2.3.5). Catalysed by chorismate synthase: aroC (OM944_15105).
* O-Phospho-L-serine <=> N-[(2S)-2-Amino-2-carboxyethyl]-L-glutamate. O-Phospho-L-serine + L-Glutamate <=> N-[(2S)-2-Amino-2-carboxyethyl]-L-glutamate + Orthophosphate (R11705, EC 2.5.1.140). Catalysed by N-(2-amino-2-carboxyethyl)-L-glutamate synthase: sbnA (OM944_03580).
* Citrate <=> cis-Aconitate. Citrate <=> cis-Aconitate + H2O (R01325, EC 4.2.1.3). Catalysed by aconitate hydratase A / 2-methylisocitrate dehydratase: OM944_05900.
* cis-Aconitate <=> Isocitrate. Isocitrate <=> cis-Aconitate + H2O (R01900, EC 4.2.1.3). Catalysed by aconitate hydratase A / 2-methylisocitrate dehydratase: OM944_05900.
* (S)-Malate <=> Oxaloacetate. (S)-Malate + NAD+ <=> Oxaloacetate + NADH + H+ (R00342, EC 1.1.1.37). Catalysed by malate dehydrogenase: mdh (OM944_16005).
* ADP-glucose <=> Amylose. ADP-glucose + Amylose <=> ADP + Amylose (R02421, EC 2.4.1.21). Catalysed by starch synthase: OM944_11670.
